EMBL GEMs Pyramidobacter piscolens W5455: genome-scale metabolic model of Pyramidobacter piscolens W5455
Built automatically with CarveMe from the RefSeq genome (Machado et al. 2018, PMID 30192979).

The model has 1209 reactions, 915 metabolites and 527 genes. Metabolites by compartment: cytosol 648, periplasm 149, extracellular space 118.
The model file names no subsystems; reactions are grouped by the subsystem or pathway that their identifiers have in BiGG, VMH, KEGG or MetaCyc, so a group may be only a fragment of its pathway.

Subsystems (reactions, genes):
- Glycerophospholipid metabolism: 124, 15
- Exchange and demand reactions: 115, 0
- Cell Envelope Biosynthesis: 97, 27
- Transport, Inner Membrane: 82, 44
- Cofactor and Prosthetic Group Biosynthesis: 80, 61
- Nucleotide Salvage Pathway: 72, 31
- Transport: 63, 69
- Alternate Carbon Metabolism: 57, 50
- Lipopolysaccharide Biosynthesis / Recycling: 41, 18
- Transport, Outer Membrane Porin: 36, 0
- Transport, extracellular: 36, 23
- Membrane Lipid Metabolism: 24, 6
- Purine and Pyrimidine Biosynthesis: 23, 22
- Inorganic Ion Transport and Metabolism: 21, 9
- Glycolysis / Gluconeogenesis: 17, 23
- Arginine and proline metabolism: 16, 13
- Reactions with no subsystem: 16, 13
- Transport, Outer Membrane: 15, 5
- Amino acids and related molecules: 15, 11
- Murein Recycling: 14, 14
- Tyrosine, Tryptophan, and Phenylalanine Metabolism: 14, 19
- Threonine and Lysine Metabolism: 13, 14
- Histidine metabolism: 12, 16
- Methionine Metabolism: 11, 7
- Murein Biosynthesis: 11, 5
- Folate Metabolism: 10, 12
- Pyruvate metabolism: 9, 10
- Cysteine Metabolism: 8, 4
- Valine, leucine, and isoleucine metabolism: 7, 1
- Citric Acid Cycle: 7, 11
- PHAs Metabolism: 6, 0
- NAD Metabolism: 6, 3
- Pentose phosphate pathway: 6, 4
- Alanine and Aspartate Metabolism: 5, 7
- Nitrogen metabolism: 5, 3
- Energy Metabolism: 5, 5
- Vitamins and Cofactor Biosynthesis: 5, 3
- Lysine biosynthesis: 4, 3
- Glycine and Serine Metabolism: 4, 6
- Glutamate metabolism: 4, 4
- Oxidative Phosphorylation: 4, 3
- Anaplerotic Reactions: 4, 3
- Lipids: 3, 1
- Fatty Acid Degradation: 3, 3
- TCA cycle: 3, 3
- Butanoate metabolism: 3, 1
- Pyrimidine metabolism: 3, 3
- Folate biosynthesis: 3, 0
- Pyrimidine catabolism: 3, 1
- Valine, leucine and isoleucine degradation: 3, 1
- Fatty acid activation: 3, 2
- Fatty Acid Metabolism: 3, 0
- Carbohydrates and related molecules: 3, 2
- Glycine, serine, alanine, and threonine metabolism: 3, 3
- Methylglyoxal Metabolism: 3, 2
- Nucleotide Metabolism: 2, 2
- Thiamine metabolism: 2, 1
- Glycerolipid metabolism: 2, 2
- ATP-driven transport: 2, 8
- Glycine, serine and threonine metabolism: 2, 5
- Aromatic Compound degradation: 2, 0
- Riboflavin metabolism: 2, 2
- Nitrite metabolism: 2, 2
- Central Metabolism: 2, 1
- Biomass and maintenance functions: 2, 3
- Nucleotides and nucleic acids: 2, 4
- Aminosugars metabolism: 1, 1
- Propanoate metabolism: 1, 0
- Alternate Carbon, Butanediol Metabolism: 1, 4
- Nucleotides: 1, 1
- IMP Biosynthesis: 1, 1
- Purine metabolism: 1, 0
- Sulfur metabolism: 1, 0
- Other function: 1, 1
- Putative Transporters: 1, 0
- One carbon pool by folate: 1, 1
- Glyoxylate and dicarboxylate metabolism: 1, 0
- Glyoxylate Metabolism: 1, 1
- Calvin cycle/Pentose phosphate pathway: 1, 1
- Terpenoid backbone biosynthesis: 1, 1
- Channel-type facilitator: 1, 2
- Fructose and mannose metabolism: 1, 0
- Nicotinate and nicotinamide metabolism: 1, 1
- Nitrate Reduction Pathway: 1, 0
- Amino Acid Metabolism: 1, 1
- Photorespiration/Glyoxylate Degredation: 1, 1
- Alanine, aspartate and glutamate metabolism: 1, 0
- SUCC transport: 1, 1
- Tryptophan metabolism: 1, 3
- Aminosugar metabolism: 1, 1

Biomass reaction Biomass reaction: 0.000215957 10-Formyltetrahydrofolate + 0.497466 L-Alanine + 0.000215957 S-Adenosyl-L-methionine + 0.286451 L-Arginine + 0.233442 L-Asparagine + 0.233442 L-Aspartate + 52.4155 ATP + 0.00504062 Calcium + 0.00504062 Chloride + 0.000557809 Coenzyme A + 9.68419e-05 Co2+ + 0.129292 CTP + 0.000686609 Cu2+ + 0.0886878 L-Cysteine + 0.0253397 DATP + 0.0261638 DCTP + 0.0261638 DGTP + 0.0253397 DTTP + 0.000215957 Flavin adenine dinucleotide oxidized + 0.00650293 Fe2+ + 0.00756142 Fe3+ + 0.254849 L-Glutamine + 0.254849 L-Glutamate + 0.59329 Glycine + 0.208303 GTP + 47.0666 H2O + 0.0917461 L-Histidine + 0.281354 L-Isoleucine + 0.189029 Potassium + 0.436303 L-Leucine + 0.332324 L-Lysine + 0.148832 L-Methionine + 0.00840103 Magnesium + 0.000215957 5,10-Methylenetetrahydrofolate + 0.000669178 Mn2+ + 9.68419e-05 Menaquinol 8 + 0.00177318 Nicotinamide adenine dinucleotide + 0.000432883 Nicotinamide adenine dinucleotide phosphate + 0.179414 L-Phenylalanine + 0.214074 L-Proline + 0.000215957 Pyridoxal 5'-phosphate + 0.000215957 Riboflavin + 0.208977 L-Serine + 0.004201 Sulfate + 0.000215957 5,6,7,8-Tetrahydrofolate + 0.000215957 Thiamine diphosphate + 0.245675 L-Threonine + 0.0550478 L-Tryptophan + 0.133541 L-Tyrosine + 0.0968419 Undecaprenyl-diphospho-N-acetylmuramoyl-(N-acetylglucosamine)-L-ala-D-glu-meso-2,6-diaminopimeloyl-D-ala-D-ala + 0.139553 UTP + 0.409798 L-Valine + 0.000330231 Zinc => 52.2462 ADP + 52.2462 H+ + 52.242 Phosphate + 0.749462 Diphosphate